Methylacidiphylum fumariolicum Pic - GEMv1.0.2 (cristalzucsd/Methylacidiphilum_fumariolicum), a genome-scale metabolic model of an organism or community that the file does not name: subsystems with one or two reactions
The model file names no subsystems; reactions are grouped by the subsystem or pathway that their identifiers have in BiGG, VMH, KEGG or MetaCyc, so a group may be only a fragment of its pathway.

Pyrimidine metabolism
- CTP + H+ + H2O => ammonium + UTP in the cytosol. DCTP deaminase (EC 3.5.4.13), encoded by dcd.
- NADH + H+ + thymine => 5,6-dihydrothymine + NAD+ in the cytosol. Dihydrothymin dehydrogenase (NAD) (EC 1.3.1.1), encoded by preA.

adenosylcobalamin biosynthesis II (aerobic)
- S-adenosyl-L-methionine + uroporphyrinogen-III => S-adenosyl-L-homocysteine + precorrin-1 + H+ in the cytosol. uroporphyrinogen-III C-methyltransferase, encoded by cobA.
- precorrin-1 + S-adenosyl-L-methionine => S-adenosyl-L-homocysteine + precorrin-2 in the cytosol. Pecorrin-1 methyltransferase, encoded by cobA.

Lysine biosynthesis
- (2S,4S)-4-hydroxy-2,3,4,5-tetrahydrodipicolinate + NADH + H+ => (S)-2,3,4,5-tetrahydrodipicolinate + NAD+ + H2O in the cytosol. 4-hydroxy-tetrahydrodipicolinate reductase (EC 1.17.1.8), encoded by dapB.

Cofactor biosynthesis: Vitamin B6
- NAD+ + 4-phosphooxy-L-threonine <=> CO2 + NADH + 3-amino-1-hydroxyacetone 1-phosphate in the cytosol. 4-hydroxythreonine-4-phosphate dehydrogenase (EC 1.1.1.262), encoded by pdxA.
- 1-deoxy-D-xylulose 5-phosphate + 3-amino-1-hydroxyacetone 1-phosphate => H+ + pyridoxine 5'-phosphate + phosphate + 2 H2O in the cytosol. Pyridoxine 5'-phosphate synthase (EC 2.6.99.2), encoded by KZZ20_RS09120.

tRNA charging
- tRNAAsn + ATP + L-aspartate <=> AMP + an L-aspartyl-[tRNAAsn] + diphosphate in the cytosol. Aspartyl-tRNA synthetase (EC 6.1.1.23), no gene assigned.

Glycogen and sucrose metabolism
- UDP-alpha-D-glucose + beta-D-fructofuranose 6-phosphate <=> H+ + sucrose 6F-phosphate + UDP in the cytosol. Sucrose phosphate synthase (EC 2.4.1.14), no gene assigned.
- sucrose 6F-phosphate + H2O <=> phosphate + sucrose in the cytosol. Sucrose-phosphate phosphatase (EC 3.1.3.24), no gene assigned.

Central Metabolism
- CO2 + D-ribulose-1,5-bisphosphate + H2O => 2 3-phospho-D-glycerate + 2 H+ in the cytosol. Ribulose-bisphosphate carboxylase (EC 4.1.1.39), encoded by KZZ20_RS10475 and KZZ20_RS10470.

Inositol phosphate metabolism
- D-glucopyranose 6-phosphate <=> 1D-myo-inositol 3-monophosphate in the cytosol. Myo Inositol 1 phosphate synthase (EC 5.5.1.4), no gene assigned.
- H2O + 1D-myo-inositol 3-monophosphate <=> myo-inositol + phosphate in the cytosol. 1D-myo-Inositol 3-phosphate phosphohydrolase (EC 3.1.3.25), encoded by KZZ20_RS05045.

CoA Biosynthesis
- ATP + L-cysteine + (R)-4'-phosphopantothenate => AMP + diphosphate + H+ + (R)-4'-phosphopantothenoyl-L-cysteine in the cytosol. 4'-Phosphopantothenate:L-cysteine ligase (EC 6.3.2.51), encoded by KZZ20_RS02010 or KZZ20_RS04210.

Energy Production and Conversion
- 3-phospho-D-glyceroyl phosphate + NADPH + H+ => D-glyceraldehyde 3-phosphate + NADP+ + phosphate in the cytosol. Glyceraldehyde-3-phosphate dehydrogenase (NADP) (EC 1.2.1.13), encoded by gap.

ROS Detoxification
- 2 H+ + 2 superoxide => hydrogen peroxide + dioxygen in the cytosol. Superoxide dismutase (EC 1.15.1.1), encoded by KZZ20_RS10190 or KZZ20_RS06400.
- 2 hydrogen peroxide => dioxygen + 2 H2O in the cytosol. Catalase (EC 1.11.1.21, 1.11.1.6), no gene assigned.

Glyoxylate Metabolism
- glycolate + NADP+ => glyoxylate + NADPH + H+ in the cytosol. Glycolate dehydrogenase (NADP) (EC 1.1.99.14), encoded by KZZ20_RS02645 and glcE and glcF.

Aminosugars metabolism
- acetyl-CoA + D-glucosamine 6-phosphate => CoA + N-acetyl-D-glucosamine 6-phosphate + H+ in the cytosol. N acetylglucosamine 6 phosphate synthase (EC 2.3.1.4), no gene assigned.
- N-acetyl-D-glucosamine 6-phosphate => N-acetyl-alpha-D-glucosamine 1-phosphate in the cytosol. Phosphoacetylglucosamine mutase (EC 5.4.2.3), no gene assigned.

Nucleotides
- ATP + H+ + sulfate => adenosine 5'-phosphosulfate + diphosphate in the cytosol. Sulfate adenylyltransferase (EC 2.7.7.4), encoded by KZZ20_RS05810 and cysC.

Methane metabolism
- formate + NAD+ => CO2 + NADH in the cytosol. Formate dehydrogenase (EC 1.17.1.9), encoded by KZZ20_RS06670.
- 2 an oxidized c-type cytochrome + methanol => formaldehyde + 2 a reduced c-type cytochrome + 2 H+ in the periplasm. Methanol dehydrogenase (cytochrome) (EC 1.1.2.7), encoded by KZZ20_RS02200 and KZZ20_RS02195 and KZZ20_RS02190.

Phenylalanine, tyrosine and tryptophan biosynthesis
- N-(5-phosphoribosyl)-anthranilate <=> 1-(2-carboxyphenylamino)-1-deoxy-D-ribulose 5-phosphate in the cytosol. Phosphoribosylanthranilate isomerase (EC 5.3.1.24), encoded by KZZ20_RS04225.

Gluconeogenesis
- acetyl-CoA + dihydrolipoamide <=> CoA + S-acetyldihydrolipoamide in the cytosol. Pyruvate dehydrogenase (dihydrolipoamide) reversible (EC 2.3.1.12), encoded by KZZ20_RS02165 and KZZ20_RS02170 and KZZ20_RS02150.

Cofactor biosynthesis: Thiamine (B1)
- 2-iminoacetate + 1-deoxy-D-xylulose 5-phosphate + a thiocarboxylated-[ThiS sulfur-carrier protein] <=> 2-[(2R,5Z)-2-carboxy-4-methylthiazol-5(2H)-ylidene]ethyl phosphate + a [ThiS sulfur-carrier protein] + 2 H2O in the cytosol. 1-deoxy-D-xylulose 5-phosphate:thiol sulfurtransferase (ThiG) (EC 2.8.1.10), encoded by KZZ20_RS10580.
- ATP + H+ + a [ThiS sulfur-carrier protein] <=> a carboxy-adenylated-[ThiS sulfur-carrier protein] + diphosphate in the cytosol. ThiS adenylyltransferase sulfur carrier protein (EC 2.7.7.73), no gene assigned.

IMP Biosynthesis
- 5-amino-1-(5-phospho-D-ribosyl)imidazole-4-carboxylate + 2 H+ <=> CO2 + 5-amino-1-(5-phospho-beta-D-ribosyl)imidazole in the cytosol. Phosphoribosylaminoimidazole carboxylase (EC 4.1.1.21), encoded by purE.

NAD/NADH phosphorylation and dephosphorylation
- ATP + NADH => ADP + NADPH + H+ in the cytosol. NADH kinase (EC 2.7.1.86), encoded by KZZ20_RS04285.

Pyruvate Met
- acetyl phosphate + H2O => acetate + H+ + phosphate in the cytosol. Acylphosphatase (2) (EC 3.6.1.7), encoded by KZZ20_RS07620.

formaldehyde assimilation I (serine pathway)
- formaldehyde + a tetrahydrofolate => 5,10-methylenetetrahydrofolate mono-L-glutamate + H2O in the cytosol. Formaldehyde tetrahydrofolate ligase (spontaneous), no gene assigned.

Sulfur metabolism
- adenosine 5'-phosphosulfate + a reduced thioredoxin => AMP + an oxidized thioredoxin + 2 H+ + sulfite in the cytosol. Adenosine 5'-phosphosulfate reductase; (EC 1.8.4.10), encoded by KZZ20_RS05815.
- methanethiol + dioxygen + H2O => formaldehyde + hydrogen sulfide + hydrogen peroxide in the cytosol. Methanethiol oxidase (EC 1.8.3.4), encoded by KZZ20_RS08080.

Carbon fixation
- D-ribulose-1,5-bisphosphate + dioxygen => 2-phosphoglycolate + 3-phospho-D-glycerate + 2 H+ in the cytosol. Ribulose-bisphosphate carboxylase (EC 1.13.11.-), encoded by KZZ20_RS10475 and KZZ20_RS10470.

Murein Recycling
- ATP + meso-diaminopimelate + UDP-N-acetyl-alpha-D-muramoyl-L-alanyl-D-glutamate <=> ADP + H+ + phosphate + UDP-N-acetyl-alpha-D-muramoyl-L-alanyl-gamma-D-glutamyl-meso-2,6-diaminopimelate in the cytosol. UDP-N-acetylmuramate:L-alanyl-gamma-D-glutamyl-meso-diaminopimelate ligase (EC 6.3.2.13), encoded by KZZ20_RS08820.
- ADP-D-glycero-beta-D-manno-heptose <=> ADP-L-glycero-beta-D-manno-heptose in the cytosol. N-Acetyl-D-glucosamine(anhydrous)N-Acetylmuramyl beta -1,4-N-acetylglucosaminidase (EC 5.1.3.20), encoded by rfaD.

Stilbene, coumarine and lignin biosynthesis
- cis-coumarinic acid-beta-D-glucoside + H2O <=> alpha-D-glucopyranose + coumarinate in the cytosol. Beta-D-Glucosyl-2-coumarinate glucohydrolase (EC 3.2.1.21), encoded by bglX.

Selenoamino acid metabolism
- O-acetyl-L-serine + hydrogen selenide <=> acetate + L-selenocysteine + H+ in the cytosol. O3-Acetyl-L-serine acetate-lyase (adding hydrogen sulfide), cytosol (EC 2.5.1.47), encoded by cysK.

Sterol Metabolism
- 2 (2E,6E)-farnesyl diphosphate + NADPH + H+ => NADP+ + 2 diphosphate + squalene in the cytosol. Squalene synthase (EC 2.5.1.21), encoded by hpnC.

superpathway of ergosterol biosynthesis I
- 2 (2E,6E)-farnesyl diphosphate + NADH + H+ => NAD+ + 2 diphosphate + squalene in the cytosol. Squalene synthase (EC 2.5.1.21), encoded by hpnC.

Other Amino Acid Metabolism
- acetamide + H2O <=> acetate + ammonium in the cytosol. Amidase (EC 3.5.1.4), encoded by KZZ20_RS06855.

NAD Metabolism
- ATP + nicotinate adenine dinucleotide + L-glutamine + H2O => AMP + L-glutamate + NAD+ + diphosphate + H+ in the cytosol. Nicotinate-mononucleotide adenylyltransferase (EC 6.3.5.1), encoded by KZZ20_RS01890.

Energy Metabolism
- H2 + NAD+ => NADH + H+ in the cytosol. NAD-linked hydrogenase (EC 1.12.1.2), encoded by KZZ20_RS00050 and KZZ20_RS00055 and KZZ20_RS00060 and KZZ20_RS00070. Closed in the default model.
- menaquinol-8 => menaquinone-9 + H2 in the periplasm. Hydrogenase (menaquinole, no proton translocation) (periplasm) (EC 1.12.5.1), encoded by (KZZ20_RS06650 and KZZ20_RS06655 and KZZ20_RS06660 and KZZ20_RS06665) or (KZZ20_RS03120 and KZZ20_RS03125). Closed in the default model.

Nucleotide Metabolism
- ammonium + ATP + UTP => ADP + CTP + 2 H+ + phosphate in the cytosol. CTP synthase  NH3 (EC 6.3.4.2), encoded by KZZ20_RS02345.

Steroid biosynthesis
- squalene <=> hop-22(29)-ene in the cytosol. Squalene mutase (cyclizing) (EC 5.4.99.17), encoded by shc.
- squalene + H2O <=> hopan-22-ol in the cytosol. Squalene mutase (cyclizing) (EC 4.2.1.129), encoded by shc.

Styrene degradation
- acrylamide + H2O <=> acrylate + ammonium in the cytosol. acrylamidase (EC 3.5.1.4), encoded by KZZ20_RS06855.

Pyruvate metabolism/TCA Reactions
- hydrogencarbonate + phosphoenolpyruvate => oxaloacetate + phosphate in the cytosol. Phosphoenolpyruvate carboxylase (EC 4.1.1.31), encoded by ppc.

Sesquiterpenoid and triterpenoid biosynthesis
- squalene + H2O <=> tetrahymanol in the cytosol. Tetrahymanol synthase (EC 4.2.1.123), no gene assigned.

Fructose and mannose metabolism
- GTP + alpha-D-mannose 1-phosphate + H+ <=> GDP-alpha-D-mannose + diphosphate in the cytosol. Mannose 1 phosphate guanylyltransferase (EC 2.7.7.13), no gene assigned.

TCA cycle
- GTP + H2O <=> 7,8-dihydroneopterin 3'-triphosphate + formate + H+ in the cytosol. Pyruvate carboxylase (EC 3.5.4.16), encoded by folE2.
- CoA + 2 an oxidized ferredoxin [iron-sulfur] cluster + 2-oxoglutarate => CO2 + H+ + 2 a reduced ferredoxin [iron-sulfur] cluster + succinyl-CoA in the cytosol. 2-oxoglutarate synthase (rev) (EC 1.2.7.3), encoded by KZZ20_RS09715.

Folate biosynthesis
- D-erythro-7,8-dihydroneopterin <=> 6-(hydroxymethyl)-7,8-dihydropterin + glycolaldehyde in the cytosol. Dihydroneopterin aldolase (EC 4.1.2.25), encoded by KZZ20_RS01730.

Transport, periplasmatic
- H+ [periplasm] + L-methionine [periplasm] <=> 2 H+ [cytosol] + L-methionine [cytosol]. L-methionine reversible transport via proton symport (periplasmic), encoded by KZZ20_RS07145 or KZZ20_RS01830.
- cobalamin [extracellular] <=> cobalamin [periplasm]. Diffusion to periplasm, no gene assigned.

Butanoate metabolism
- butan-1-ol + NAD+ <=> 1-butanal + NADH + H+ in the cytosol. Butanol synthase (EC 1.1.1.-), encoded by KZZ20_RS06990.

1 2 Propanediol Catabolism
- NAD+ + propan-1-ol <=> 1-propanal + NADH + H+ in the cytosol. Alcohol dehydrogenase Propanal (EC 1.1.1.1), encoded by KZZ20_RS06990.

Peptidoglycan Metabolism
- ATP + UDP-N-acetyl-alpha-D-muramoyl-L-alanyl-gamma-D-glutamyl-L-lysine + D-alanyl-D-alanine <=> ADP + UDP-N-acetyl-alpha-D-muramoyl-L-alanyl-gamma-D-glutamyl-L-lysyl-D-alanyl-D-alanine + H+ + phosphate in the cytosol. UDP N acetylmuramoyl L alanyl D glutamyl L lysyl D alanyl D alanine synthetase alpha glutamate (EC 6.3.2.10), encoded by KZZ20_RS09175.

Amino acid metabolism: Valine, Leucine and Isoleucine biosynthesis
- (2R,3S)-3-methylmalate + NAD+ => CO2 + NADH + 2-oxobutanoate in the cytosol. D-erythro-3-methylmalate: NAD oxidoreductase (EC 1.1.1.-), encoded by leuB.

Peptidoglycan biosynthesis
- di-trans,octa-cis-undecaprenyl diphosphate + H2O <=> di-trans,octa-cis-undecaprenyl phosphate + H+ + phosphate in the cytosol. di-trans,octa-cis-undecaprenyl diphosphatase (EC 3.6.1.27), encoded by KZZ20_RS02845.
- UDP-N-acetyl-alpha-D-muramoyl-L-alanyl-gamma-D-glutamyl-meso-2,6-diaminopimeloyl-D-alanyl-D-alanine + di-trans,octa-cis-undecaprenyl phosphate <=> undecaprenyldiphospho-N-acetylmuramoyl-L-alanyl-gamma-D-glutamyl-meso-2,6-diaminopimeloyl-D-alanyl-D-alanine + UMP in the cytosol. Phospho-N-acetylmuramoyl-pentapeptide-transferase (meso-2,6-diaminopimelate) (EC 2.7.8.13), encoded by mraY.

Valine, leucine and isoleucine biosynthesis
- NADPH + H+ + (S)-2-aceto-2-hydroxybutanoate => NADP+ + (R)-2,3-dihydroxy-3-methylpentanoate in the cytosol. Ketol-acid reductoisomerase, (R)-2,3-Dihydroxy-3-methylbutanoate forming (EC 1.1.1.86), encoded by ilvC.

Biosynthesis of steroids
- presqualene diphosphate + NADPH + H+ => NADP+ + diphosphate + squalene in the cytosol. Squalene synthase (EC 1.3.1.96), encoded by hpnC.

Nicotinate and nicotinamide metabolism
- ATP + nicotinate + 5-phospho-alpha-D-ribose 1-diphosphate + H2O => ADP + beta-nicotinate D-ribonucleotide + diphosphate + phosphate in the cytosol. NAPRTase (rev) (EC 6.3.4.21), encoded by KZZ20_RS02720.

Glycine, serine and threonine metabolism;Lysine biosynthesis
- L-aspartate 4-semialdehyde + NADH + H+ => L-homoserine + NAD+ in the cytosol. Homoserine dehydrogenase (EC 1.1.1.3), encoded by KZZ20_RS09050.

Glutathione metabolism
- NADP+ + D-threo-isocitrate <=> CO2 + NADPH + 2-oxoglutarate in the cytosol. Isocitrate dehyrogenase (EC 1.1.1.42), encoded by KZZ20_RS02435.

Calvin cycle/Pentose phosphate pathway
- ATP + D-ribulose 5-phosphate => ADP + D-ribulose-1,5-bisphosphate + H+ in the cytosol. Phosphoribulokinase (EC 2.7.1.19), encoded by KZZ20_RS10460 or KZZ20_RS10030.

Fatty Acid Metabolism
- a stearoyl-[acp] + H2O => a soluble [acyl-carrier protein] + H+ + stearate in the cytosol. Fatty acyl ACP hydrolase (EC 3.1.2.14), no gene assigned.

Propanoate metabolism
- propane + dioxygen + menaquinol-8 => propan-2-ol + H2O + menaquinone-9 in the periplasm. Propane monooxygenase (ubiquinone) (EC 1.14.13.227), encoded by (KZZ20_RS01930 and KZZ20_RS01935 and KZZ20_RS01940) or (KZZ20_RS10800 and KZZ20_RS10805 and KZZ20_RS10810).

Methylglyoxal Metabolism
- (R)-S-lactoylglutathione <=> glutathione + methylglyoxal in the cytosol. Lactoylglutathione lyase (EC 4.4.1.5), encoded by KZZ20_RS10340.
- (R)-S-lactoylglutathione + H2O <=> (R)-lactate + glutathione + H+ in the cytosol. Hydroxyacylglutathione hydrolase (EC 3.1.2.6), encoded by KZZ20_RS03615.

Valine, leucine and isoleucine degradation
- CoA + NAD+ + 3-methyl-2-oxobutanoate <=> CO2 + isobutanoyl-CoA + NADH in the cytosol. 2-oxoisovalerate dehydrogenase (acylating; 3-methyl-2-oxobutanoate) (EC 1.2.1.25), encoded by (KZZ20_RS08245 or KZZ20_RS07910) and KZZ20_RS02165 and KZZ20_RS02155.

Porphyrin and chlorophyll metabolism
- H2O [cytosol] + ferroheme o [cytosol] + 2 menaquinone-9 [periplasm] => 2 menaquinol-8 [periplasm] + Heme A [cytosol]. Heme A synthase (menaquinone) (EC 1.17.99.9), encoded by KZZ20_RS08870.

Amino acid metabolism: Proline and Arginine metabolism
- agmatine + H2O => ammonium + N-Carbamoylputrescine in the cytosol. Agmatine deiminase (EC 3.5.3.12), encoded by KZZ20_RS02310.
- 2 H+ + H2O + N-Carbamoylputrescine => CO2 + ammonium + Putrescine in the cytosol. N-carbamoylputrescine amidase (EC 3.5.1.53), encoded by KZZ20_RS02315.

Sulfite metabolism
- Hydrogen cyanide + Thiosulfate <=> 2 H+ + sulfite + Thiocyanate in the cytosol. Cyanide sulfurtransferase (EC 2.8.1.1), encoded by KZZ20_RS05915 or KZZ20_RS09840.

Glycerolipid metabolism
- ATP + dihydroxyacetone => ADP + glycerone phosphate + H+ in the cytosol. Dihydroxyacetone kinase (EC 2.7.1.29), no gene assigned.